AGORA2 Salmonella enterica subsp enterica serovar Agona str 19 F 03: Reactions with no subsystem
Organism: Salmonella enterica subsp enterica serovar Agona str 19 F 03
32 reactions and 22 genes.

reaction | equation | compartment | EC | gene rule | PMID
ATP synthase (four protons for one ATP), periplasmatic | ADP [cytosol] + 4 H+ [periplasm] + phosphate [cytosol] => ATP [cytosol] + H2O [cytosol] + 3 H+ [cytosol] | several | - | - | -
cytochrome oxidase bd (ubiquinol-8: 2 protons), periplasmatic | 2 H+ [cytosol] + 0.5 O2 [cytosol] + Ubiquinol-8 [cytosol] => H2O [cytosol] + 2 H+ [periplasm] + Ubiquinone-8 [cytosol] | several | - | - | -
formate dehydrogenase (quinone-8: 2 protons), periplasmatic | Formate [cytosol] + 3 H+ [cytosol] + Ubiquinone-8 [cytosol] => CO2 [cytosol] + 2 H+ [periplasm] + Ubiquinol-8 [cytosol] | several | - | - | -
Fe2 NAD oxidoreductase | 2 Fe2+ + H+ + NAD+ <=> 2 Fe3+ + NADH | cytosol | - | SA19_RS14530 | -
bio1 | 0.0079397 10-Formyltetrahydrofolate + 0.0079397 2-Demethylmenaquinone 8 + 0.0079397 5-Methyltetrahydrofolate + 0.0079397 acyl carrier protein + 0.0018061 Peptidoglycan polymer (n subunits) + 0.0079397 Adenosylcobalamin + 0.26756 L-alanine + 0.0079397 S-Adenosyl-L-methionine + 0.1934 L-arginine + 0.14833 L-asparagine + 0.14833 L-aspartate + 41.2914 ATP + 0.0079397 calcium(2+) + 0.0079397 Chloride + 0.0085871 cardiolipin (tetraoctadecanoyl, n-C18:0) + 0.0085871 cardiolipin (14-methyl-hexadecanoyl, anteiso-C17) + 0.0085871 cardiolipin (15-methyl-hexadecanoyl, iso-C17) + 0.0079397 CoA + 0.0079397 Co2+ + 0.025039 core oligosaccharide lipid A + 0.026124 CTP + 0.0079397 Cu2+ + 0.056954 L-cysteine + 0.012872 dATP + 0.014001 dCTP + 0.014001 dGTP + DNA replication + 0.02504 dTDP-L-rhamnose + 0.012872 dTTP + 0.0079397 FAD + 0.0079397 Fe2+ + 0.0079397 Fe3+ + 0.261 L-glutamine + 0.261 L-glutamate + 0.40933 Glycine + 0.0079397 Reduced glutathione + 0.042403 GTP + 41.257 H+ + 0.081948 L-histidine + 0.27043 L-isoleucine + 0.0079397 potassium + 0.02504 KDO(2)-lipid IV(A) with laurate + 0.34746 L-leucine + 0.3237 L-lysine + 0.1135 L-methionine + 0.0079397 magnesium + 0.0079397 Mn2+ + 0.0079397 Menaquinone 8 + 0.0079397 NAD+ + 0.0079397 NADP+ + 0.0085871 phosphatidylethanolamine (dioctadecanoyl, n-C18:0) + 0.0085871 Phosphatidylethanolamine (14-methyl-hexadecanoyl, anteiso-C17) + 0.0085871 Phosphatidylethanolamine (15-methyl-hexadecanoyl, iso-C17) + 0.0085871 Phosphatidylglycerol (dioctadecanoyl, n-C18:0) + 0.0085871 Phosphatidylglycerol (14-methyl-hexadecanoyl, anteiso-C17) + 0.0085871 Phosphatidylglycerol (15-methyl-hexadecanoyl, iso-C17) + 0.17619 L-phenylalanine + 0.0079397 Protoheme + 0.16103 L-proline + Protein biosynthesis + 0.0079397 Putrescine + 0.0079397 Pyridoxal 5-phosphate + 0.0079397 Ubiquinone-8 + 0.0079397 Riboflavin + RNA transcription + 0.21675 L-serine + 0.0079397 Siroheme + 0.0079397 sulfate + 0.0079397 Spermidine + 0.0079397 5,6,7,8-Tetrahydrofolate + 0.0079397 Thiamine diphosphate + 0.18684 L-threonine + 0.054496 L-tryptophan + 0.11104 L-tyrosine + 0.0018061 Undecaprenyl diphosphate + 0.028225 UTP + 0.30772 L-valine + 0.0079397 Zinc => 0.0072242 Peptidoglycan polymer (n-1 subunits) + 41.257 ADP + 0.0079397 apoprotein + Produced biomass + 0.0079397 Cobinamide + 0.0079397 5,6-Dimethylbenzimidazole + 45.354 H2O + 41.2491 phosphate + 0.18489 Diphosphate | cytosol | - | - | -
flavin reductase (NAD) | H+ + NADH + Riboflavin => NAD+ + Reduced riboflavin | cytosol | 1.5.1.36, 1.5.1.41 | SA19_RS15275 | -
frdo | Reduced ferredoxin + NADP+ => Oxidized ferredoxin + H+ + NADPH | cytosol | 1.18.1.2 | WP_000796301.1 or SA19_RS12875 | -
hydrogenase (ubiquinone-8: 2 protons), periplasmatic | Hydrogen [cytosol] + 2 H+ [cytosol] + Ubiquinone-8 [cytosol] => 2 H+ [periplasm] + Ubiquinol-8 [cytosol] | several | - | - | -
NADH dehydrogenase (ubiquinone-8 ) | H+ + NADH + Ubiquinone-8 => NAD+ + Ubiquinol-8 | cytosol | 1.6.5.3 | WP_000211053.1 or SA19_RS19180 | -
NADH dehydrogenase (ubiquinone-8 & 3.5 protons), periplasmatic | 4.5 H+ [cytosol] + NADH [cytosol] + Ubiquinone-8 [cytosol] => 3.5 H+ [periplasm] + NAD+ [cytosol] + Ubiquinol-8 [cytosol] | several | - | - | -
Nitrate reductase (Ubiquinol-8), periplasmatic | 2 H+ [cytosol] + Nitrate [cytosol] + Ubiquinol-8 [cytosol] => H2O [cytosol] + 2 H+ [periplasm] + Nitrite [cytosol] + Ubiquinone-8 [cytosol] | several | - | - | -
Cytochrome c nitrite reductase | 6 Ferricytochrome c + 2 H2O + Ammonium <=> 6 Ferrocytochrome C + 8 H+ + Nitrite | cytosol | 1.7.2.2 | SA19_RS23920 | -
Respiratory nitrate reductase, periplasmic (Ubiquinol), periplasmatic | Nitrate [periplasm] + Ubiquinol-8 [cytosol] => H2O [periplasm] + Nitrite [periplasm] + Ubiquinone-8 [cytosol] | several | - | - | -
Ammonia-forming cytochrome c nitrite reductase, periplasmic (Menaquinol), periplasmatic | 2 H+ [periplasm] + 3 Menaquinol 8 [cytosol] + Nitrite [periplasm] => 2 H2O [periplasm] + 3 Menaquinone 8 [cytosol] + Ammonium [periplasm] | several | - | - | -
Hydrogenase (menaquinone8: 2 protons), periplasmatic | Hydrogen [cytosol] + 2 H+ [cytosol] + Menaquinone 8 [cytosol] => 2 H+ [periplasm] + Menaquinol 8 [cytosol] | several | - | - | -
Cytochrome oxidase, proton pump (Menaquinol), periplasmatic | 4 H+ [cytosol] + Menaquinol 8 [cytosol] + 0.5 O2 [cytosol] => H2O [cytosol] + 4 H+ [periplasm] + Menaquinone 8 [cytosol] | several | - | - | -
NADH dehydrogenase (menaquinone-8 & 0 protons) | H+ + Menaquinone 8 + NADH => Menaquinol 8 + NAD+ | cytosol | 1.6.5.3 | SA19_RS19180 or WP_000211053.1 | -
cytochrome oxidase bd (menaquinol-8: 2 protons), periplasmatic | 2 H+ [cytosol] + Menaquinol 8 [cytosol] + 0.5 O2 [cytosol] => H2O [cytosol] + 2 H+ [periplasm] + Menaquinone 8 [cytosol] | several | - | - | -
Dimethyl sulfoxide reductase (Menaquinol 8) | Dimethyl sulfoxide + Menaquinol 8 => Dimethyl sulfide + H2O + Menaquinone 8 | cytosol | 1.8.5.3 | (SA19_RS09830 or SA19_RS10460) and (SA19_RS10465 or SA19_RS26100 or SA19_RS09825) and (SA19_RS10455 or SA19_RS09835 or SA19_RS18100) | -
Dimethyl sulfoxide reductase (Menaquinol), periplasmatic | Dimethyl sulfoxide [periplasm] + Menaquinol 8 [cytosol] => Dimethyl sulfide [periplasm] + H2O [periplasm] + Menaquinone 8 [cytosol] | several | - | - | -
Nitrate reductase (Menaquinol-8), periplasmatic | 2 H+ [cytosol] + Menaquinol 8 [cytosol] + Nitrate [cytosol] => H2O [cytosol] + 2 H+ [periplasm] + Menaquinone 8 [cytosol] + Nitrite [cytosol] | several | - | - | -
Respiratory nitrate reductase, periplasmic (Menaquinol), periplasmatic | Menaquinol 8 [cytosol] + Nitrate [periplasm] => H2O [periplasm] + Menaquinone 8 [cytosol] + Nitrite [periplasm] | several | - | - | -
Ammonia-forming cytochrome c nitrite reductase, periplasmic (Ubiquinol), periplasmatic | 2 H+ [periplasm] + Nitrite [periplasm] + 3 Ubiquinol-8 [cytosol] => 2 H2O [periplasm] + Ammonium [periplasm] + 3 Ubiquinone-8 [cytosol] | several | - | - | -
Trimethylamine N-oxide reductase (menaquinol 8) | H+ + Menaquinol 8 + Trimethylamine N-oxide => H2O + Menaquinone 8 + trimethylamine | cytosol | 1.6.6.9 | (SA19_RS09835 or SA19_RS18100 or SA19_RS10455) and (SA19_RS09830 or SA19_RS10460) and (SA19_RS09825 or SA19_RS26100 or SA19_RS10465) | -
Trimethylamine N-oxide reductase menaquinol 8 (extracellular) irreversible, periplasmatic | H+ [periplasm] + Menaquinol 8 [cytosol] + Trimethylamine N-oxide [periplasm] => H2O [periplasm] + Menaquinone 8 [cytosol] + trimethylamine [periplasm] | several | - | - | -
Trimethylamine N-oxide reductase demethylmenaquinol 8 (extracellular), periplasmatic | 2-Demethylmenaquinol 8 [cytosol] + H+ [periplasm] + Trimethylamine N-oxide [periplasm] <=> 2-Demethylmenaquinone 8 [cytosol] + H2O [periplasm] + trimethylamine [periplasm] | several | - | - | -
Hydrogenase (Demethylmenaquinone-8: 2 protons) | 2-Demethylmenaquinone 8 + Hydrogen => 2-Demethylmenaquinol 8 | cytosol | 1.12.99.6 | (SA19_RS16510 or SA19_RS07405 or SA19_RS12245) and (SA19_RS16505 or SA19_RS07390 or SA19_RS12240) | -
Dimethyl sulfoxide reductase (Demethylmenaquinol 8) | 2-Demethylmenaquinol 8 + Dimethyl sulfoxide => 2-Demethylmenaquinone 8 + Dimethyl sulfide + H2O | cytosol | 1.8.5.3 | (SA19_RS10460 or SA19_RS09830) and (SA19_RS09825 or SA19_RS26100 or SA19_RS10465) and (SA19_RS09835 or SA19_RS18100 or SA19_RS10455) | -
NADH dehydrogenase (demethylmenaquinone-8 & 0 protons) | 2-Demethylmenaquinone 8 + H+ + NADH => 2-Demethylmenaquinol 8 + NAD+ | cytosol | 1.6.5.3 | SA19_RS19180 or WP_000211053.1 | -
Dimethyl sulfoxide reductase (2-demethylmenaquinone), periplasmatic | 2-Demethylmenaquinol 8 [cytosol] + Dimethyl sulfoxide [periplasm] => 2-Demethylmenaquinone 8 [cytosol] + Dimethyl sulfide [periplasm] + H2O [periplasm] | several | - | - | -
Trimethylamine N-oxide reductase (demethylmenaquinol 8) | 2-Demethylmenaquinol 8 + H+ + Trimethylamine N-oxide => 2-Demethylmenaquinone 8 + H2O + trimethylamine | cytosol | 1.6.6.9 | (SA19_RS10455 or SA19_RS09835 or SA19_RS18100) and (SA19_RS10460 or SA19_RS09830) and (SA19_RS09825 or SA19_RS10465 or SA19_RS26100) | -
sn-glycerol 3-phosphate:quinone oxidoreductase | Glycerol 3-phosphate + Chinone <=> Dihydroxyacetone phosphate + Hydroquinone | cytosol | - | WP_000448178.1 | -

Genes: SA19_RS09830, SA19_RS10460, SA19_RS10465, SA19_RS26100, SA19_RS09825, SA19_RS10455, SA19_RS09835, SA19_RS18100, SA19_RS14530, SA19_RS15275, WP_000796301.1, SA19_RS12875, SA19_RS16510, SA19_RS07405, SA19_RS12245, SA19_RS16505, SA19_RS07390, SA19_RS12240, SA19_RS19180, WP_000211053.1, SA19_RS23920, WP_000448178.1